GCA_029023865.1 (dienerlab/2026_strain_course): TCA cycle VII (acetate-producers)
Organism: an organism or community that the file does not name
14 reactions and 2 genes.

reaction | equation | compartment | EC | gene rule | PMID
rxn00973_c0: citrate hydroxymutase | Citrate <=> Isocitrate | cytosol | 4.2.1.3 | CP118969_1_1855 | -
rxn00198_c0: Isocitrate:NADP+ oxidoreductase (decarboxylating) | NADP + Isocitrate => CO2 + NADPH + 2-Oxoglutarate | cytosol | 1.1.1.42 | CP118969_1_1854 | -
rxn01387_c0: Isocitrate:NADP+ oxidoreductase (decarboxylating) | NADP + Isocitrate <=> H+ + NADPH + Oxalosuccinate | cytosol | 1.1.1.42 | CP118969_1_1854 | -
rxn00199_c0: oxalosuccinate carboxy-lyase (2-oxoglutarate-forming) | H+ + Oxalosuccinate => CO2 + 2-Oxoglutarate | cytosol | 1.1.1.42 | CP118969_1_1854 | -
rxn15278_c0: Isocitrate:NADP+ oxidoreductase | NADP + D-threo-Isocitric acid <=> H+ + NADPH + Oxalosuccinate | cytosol | 1.1.1.42 | CP118969_1_1854 | -
rxn15279_c0: Isocitrate:NADP+ oxidoreductase | NADP + D-erythro-Isocitric acid <=> H+ + NADPH + Oxalosuccinate | cytosol | 1.1.1.42 | CP118969_1_1854 | -
rxn01388_c0: isocitrate hydro-lyase (cis-aconitate-forming) | Isocitrate <=> H2O + cis-Aconitate | cytosol | 4.2.1.3 | CP118969_1_1855 | -
rxn00974_c0: citrate hydro-lyase (cis-aconitate-forming) | Citrate <=> H2O + cis-Aconitate | cytosol | 4.2.1.3 | CP118969_1_1855 | -
rxn15280_c0: isocitrate hydro-lyase (cis-aconitate-forming) | D-threo-Isocitric acid <=> H2O + cis-Aconitate | cytosol | 4.2.1.3 | CP118969_1_1855 | -
rxn15281_c0: isocitrate hydro-lyase (cis-aconitate-forming) | D-erythro-Isocitric acid <=> H2O + cis-Aconitate | cytosol | 4.2.1.3 | CP118969_1_1855 | -
rxn15171_c0: citrate hydroxymutase | Citrate <=> D-threo-Isocitric acid | cytosol | 4.2.1.3 | CP118969_1_1855 | -
rxn15022_c0: Isocitrate:NADP+ oxidoreductase (decarboxylating) | NADP + D-threo-Isocitric acid => CO2 + NADPH + 2-Oxoglutarate | cytosol | 1.1.1.42 | CP118969_1_1854 | -
rxn15172_c0: citrate hydroxymutase | Citrate <=> D-erythro-Isocitric acid | cytosol | 4.2.1.3 | CP118969_1_1855 | -
rxn15023_c0: Isocitrate:NADP+ oxidoreductase (decarboxylating) | NADP + D-erythro-Isocitric acid => CO2 + NADPH + 2-Oxoglutarate | cytosol | 1.1.1.42 | CP118969_1_1854 | -